A KEGG organism pathway
Organism: Shewanella sp. H8 (Prokaryotes > Bacteria > other Gammaproteobacteria > Shewanella) (part 2 of 3)
The steps and any description are KEGG's general ones. This genome's genes are matched to them by orthology.

[Reaction sequence 15]
1) L-Serine <=> O-Acetyl-L-serine. L-Serine + Acetyl-CoA <=> O-Acetyl-L-serine + CoA (R00586, EC 2.3.1.30). Catalysed by serine O-acetyltransferase: cysE (ABIS04_07335).
2) O-Acetyl-L-serine + Hydrogen sulfide <=> L-Cysteine. O-Acetyl-L-serine + Hydrogen sulfide <=> L-Cysteine + Acetate (R00897, EC 2.5.1.47). Catalysed by cysteine synthase: cysK (ABIS04_07050), ABIS04_10095.

[Reaction sequence 16 (genes listed for only part of it)]
1) D-Glyceraldehyde 3-phosphate + Pyruvate <=> 1-Deoxy-D-xylulose 5-phosphate. Pyruvate + D-Glyceraldehyde 3-phosphate <=> 1-Deoxy-D-xylulose 5-phosphate + CO2 (R05636, EC 2.2.1.7). Catalysed by 1-deoxy-D-xylulose-5-phosphate synthase: dxs (ABIS04_05545).
2) 1-Deoxy-D-xylulose 5-phosphate <=> 2-C-Methyl-D-erythritol 4-phosphate. 2-C-Methyl-D-erythritol 4-phosphate + NADP+ <=> 1-Deoxy-D-xylulose 5-phosphate + NADPH + H+ (R05688, EC 1.1.1.267). Catalysed by 1-deoxy-D-xylulose-5-phosphate reductoisomerase: ispC (ABIS04_12695).
3) 2-C-Methyl-D-erythritol 4-phosphate <=> 4-(Cytidine 5'-diphospho)-2-C-methyl-D-erythritol. 2-C-Methyl-D-erythritol 4-phosphate + CTP <=> 4-(Cytidine 5'-diphospho)-2-C-methyl-D-erythritol + Diphosphate (R05633, EC 2.7.7.60). Catalysed by 2-C-methyl-D-erythritol 4-phosphate cytidylyltransferase: ispD (ABIS04_13945).
4) 4-(Cytidine 5'-diphospho)-2-C-methyl-D-erythritol <=> 2-Phospho-4-(cytidine 5'-diphospho)-2-C-methyl-D-erythritol. 4-(Cytidine 5'-diphospho)-2-C-methyl-D-erythritol + ATP <=> 2-Phospho-4-(cytidine 5'-diphospho)-2-C-methyl-D-erythritol + ADP (R05634, EC 2.7.1.148). Catalysed by 4-diphosphocytidyl-2-C-methyl-D-erythritol kinase: ispE (ABIS04_03880).
5) 2-Phospho-4-(cytidine 5'-diphospho)-2-C-methyl-D-erythritol <=> 2-C-Methyl-D-erythritol 2,4-cyclodiphosphate. 2-Phospho-4-(cytidine 5'-diphospho)-2-C-methyl-D-erythritol <=> 2-C-Methyl-D-erythritol 2,4-cyclodiphosphate + CMP (R05637, EC 4.6.1.12). Catalysed by 2-C-methyl-D-erythritol 2,4-cyclodiphosphate synthase: ispF (ABIS04_13940).
6) 2-C-Methyl-D-erythritol 2,4-cyclodiphosphate <=> 1-Hydroxy-2-methyl-2-butenyl 4-diphosphate. 2-C-Methyl-D-erythritol 2,4-cyclodiphosphate + 2 Reduced ferredoxin <=> 1-Hydroxy-2-methyl-2-butenyl 4-diphosphate + H2O + 2 Oxidized ferredoxin (R08689, EC 1.17.7.1). Catalysed by (E)-4-hydroxy-3-methylbut-2-enyl-diphosphate synthase: ispG (ABIS04_13620). Alternatively: 1-Hydroxy-2-methyl-2-butenyl 4-diphosphate + H2O + Oxidized flavodoxin <=> 2-C-Methyl-D-erythritol 2,4-cyclodiphosphate + Reduced flavodoxin (R10859, EC 1.17.7.3). Catalysed by (E)-4-hydroxy-3-methylbut-2-enyl-diphosphate synthase: ispG.
7) 1-Hydroxy-2-methyl-2-butenyl 4-diphosphate <=> Isopentenyl diphosphate. 1-Hydroxy-2-methyl-2-butenyl 4-diphosphate + 2 Reduced ferredoxin + 2 H+ <=> Isopentenyl diphosphate + 2 Oxidized ferredoxin + H2O (R05884, EC 1.17.7.4). Catalysed by 4-hydroxy-3-methylbut-2-en-1-yl diphosphate reductase: ispH (ABIS04_05060).
8) Isopentenyl diphosphate <=> Dimethylallyl diphosphate. Reaction R01123. No gene is listed for this step.

[Reaction sequence 17 (genes listed for only part of it)]
1) L-Aspartate <=> 4-Phospho-L-aspartate. Reaction R00480 (lysC, thrA, ABIS04_16970), as in step 1 of reaction sequence 11.
2) 4-Phospho-L-aspartate <=> L-Aspartate 4-semialdehyde. Reaction R02291 (ABIS04_12110), as in step 2 of reaction sequence 11.
3) L-Aspartate 4-semialdehyde <=> (2S,4S)-4-Hydroxy-2,3,4,5-tetrahydrodipicolinate. L-Aspartate 4-semialdehyde + Pyruvate <=> (2S,4S)-4-Hydroxy-2,3,4,5-tetrahydrodipicolinate + H2O (R10147, EC 4.3.3.7). Catalysed by 4-hydroxy-tetrahydrodipicolinate synthase: dapA (ABIS04_10170).
4) (2S,4S)-4-Hydroxy-2,3,4,5-tetrahydrodipicolinate <=> 2,3,4,5-Tetrahydrodipicolinate. 2,3,4,5-Tetrahydrodipicolinate + NAD+ + H2O <=> (2S,4S)-4-Hydroxy-2,3,4,5-tetrahydrodipicolinate + NADH + H+ (R04198, EC 1.17.1.8). Catalysed by 4-hydroxy-tetrahydrodipicolinate reductase: dapB (ABIS04_14320). Alternatively: 2,3,4,5-Tetrahydrodipicolinate + NADP+ + H2O <=> (2S,4S)-4-Hydroxy-2,3,4,5-tetrahydrodipicolinate + NADPH + H+ (R04199, EC 1.17.1.8). Catalysed by 4-hydroxy-tetrahydrodipicolinate reductase: dapB.
5) 2,3,4,5-Tetrahydrodipicolinate <=> LL-2,6-Diaminoheptanedioate. Reaction R07613. No gene is listed for this step.
6) LL-2,6-Diaminoheptanedioate <=> meso-2,6-Diaminoheptanedioate (R02735, EC 5.1.1.7). Catalysed by diaminopimelate epimerase: dapF (ABIS04_02115).
7) meso-2,6-Diaminoheptanedioate <=> L-Lysine. meso-2,6-Diaminoheptanedioate <=> L-Lysine + CO2 (R00451, EC 4.1.1.20). Catalysed by diaminopimelate decarboxylase: lysA (ABIS04_02110).

[Reaction sequence 18 (genes listed for only part of it)]
1) D-Ribulose 1,5-bisphosphate <=> 2-Phosphoglycolate + 3-Phospho-D-glycerate. Reaction R03140. No gene is listed for this step.
2) 2-Phosphoglycolate <=> Glycolate. 2-Phosphoglycolate + H2O <=> Glycolate + Orthophosphate (R01334, EC 3.1.3.18). Catalysed by phosphoglycolate phosphatase: ABIS04_01730, ABIS04_11540.
3) Glycolate + Oxygen <=> Glyoxylate + Hydrogen peroxide. Reaction R00475. No gene is listed for this step.
4) Hydrogen peroxide <=> Oxygen. 2 Hydrogen peroxide <=> Oxygen + 2 H2O (R00009, EC 1.11.1.6). Catalysed by catalase: katB (ABIS04_02745).
5) From the product of step 3: Glyoxylate + L-Glutamate <=> 2-Oxoglutarate + Glycine. Glycine + 2-Oxoglutarate <=> Glyoxylate + L-Glutamate (R00372, EC 2.6.1.44). Catalysed by alanine-glyoxylate transaminase / serine-glyoxylate transaminase / serine-pyruvate transaminase: ABIS04_01950.
* Alternative to step 5: Glyoxylate => Glycine. L-Alanine + Glyoxylate <=> Pyruvate + Glycine (R00369, EC 2.6.1.44). Catalysed by alanine-glyoxylate transaminase / serine-glyoxylate transaminase / serine-pyruvate transaminase: ABIS04_01950.
6) Glycine <=> L-Serine. 5,10-Methylenetetrahydrofolate + Glycine + H2O <=> Tetrahydrofolate + L-Serine (R00945, EC 2.1.2.1). Catalysed by glycine hydroxymethyltransferase: glyA (ABIS04_14050).
7) L-Serine + Glyoxylate <=> Hydroxypyruvate + Glycine (R00588, EC 2.6.1.45). Catalysed by alanine-glyoxylate transaminase / serine-glyoxylate transaminase / serine-pyruvate transaminase: ABIS04_01950.
8) Hydroxypyruvate <=> D-Glycerate. D-Glycerate + NAD+ <=> Hydroxypyruvate + NADH + H+ (R01388, EC 1.1.1.29). Catalysed by glycerate dehydrogenase: ABIS04_04180.
9) D-Glycerate <=> 3-Phospho-D-glycerate. Reaction R01514. No gene is listed for this step.
10) From the product of step 7: Glycine <=> Ammonia. Glycine + Tetrahydrofolate + NAD+ <=> 5,10-Methylenetetrahydrofolate + Ammonia + CO2 + NADH + H+ (R01221, EC 1.4.1.27). Catalysed by glycine cleavage system P protein (glycine dehydrogenase): gcvP (ABIS04_03480); dihydrolipoyl dehydrogenase: lpdA (ABIS04_18125); glycine cleavage system T protein (aminomethyltransferase): gcvT (ABIS04_03470); glycine cleavage system H protein: gcvH (ABIS04_03475).

[Reaction sequence 19 (genes listed for only part of it)]
1) L-Glutamyl-tRNA(Glu) <=> (S)-4-Amino-5-oxopentanoate. Reaction R04109 (hemA), as in step 2 of reaction sequence 1.
2) (S)-4-Amino-5-oxopentanoate <=> 5-Aminolevulinate. Reaction R02272 (hemL), as in step 3 of reaction sequence 1.
3) 5-Aminolevulinate <=> Porphobilinogen. Reaction R00036 (hemB), as in step 4 of reaction sequence 1.
4) Porphobilinogen <=> Hydroxymethylbilane. Reaction R00084 (hemC), as in step 5 of reaction sequence 1.
5) Hydroxymethylbilane <=> Uroporphyrinogen III. Reaction R03165 (ABIS04_02085), as in step 6 of reaction sequence 1.
6) Uroporphyrinogen III <=> Precorrin 2. 2 S-Adenosyl-L-methionine + Uroporphyrinogen III <=> 2 S-Adenosyl-L-homocysteine + Precorrin 2 (R03194, EC 2.1.1.107). Catalysed by uroporphyrin-III C-methyltransferase: cobA (ABIS04_03310), cobA (ABIS04_11470); uroporphyrin-III C-methyltransferase: ABIS04_02080.
7) Precorrin 2 <=> Sirohydrochlorin. Precorrin 2 + NAD+ <=> Sirohydrochlorin + NADH + H+ (R03947, EC 1.3.1.76). Catalysed by precorrin-2 dehydrogenase: ABIS04_06050.
8) Sirohydrochlorin <=> Siroheme. Reaction R02864. No gene is listed for this step.

[Reaction sequence 20]
1) L-Valine <=> 3-Methyl-2-oxobutanoic acid. Reaction R01214 (ABIS04_01890), as in step 5 of reaction sequence 2.
2) 3-Methyl-2-oxobutanoic acid <=> 2-Dehydropantoate. 5,10-Methylenetetrahydrofolate + 3-Methyl-2-oxobutanoic acid + H2O <=> Tetrahydrofolate + 2-Dehydropantoate (R01226, EC 2.1.2.11). Catalysed by 3-methyl-2-oxobutanoate hydroxymethyltransferase: panB (ABIS04_15860).
3) 2-Dehydropantoate <=> (R)-Pantoate. (R)-Pantoate + NADP+ <=> 2-Dehydropantoate + NADPH + H+ (R02472, EC 1.1.1.169). Catalysed by 2-dehydropantoate 2-reductase: ABIS04_03930, ABIS04_15090.
4) New starting compound: L-Aspartate <=> beta-Alanine. L-Aspartate <=> beta-Alanine + CO2 (R00489, EC 4.1.1.11). Catalysed by aspartate 1-decarboxylase: panP (ABIS04_06355).
5) (R)-Pantoate + beta-Alanine <=> Pantothenate. ATP + (R)-Pantoate + beta-Alanine <=> AMP + Diphosphate + Pantothenate (R02473, EC 6.3.2.1). Catalysed by pantoate--beta-alanine ligase: panC (ABIS04_15865).

[Reaction sequence 21 (genes listed for only part of it)]
1) Ammonia <=> L-Glutamine. ATP + L-Glutamate + Ammonia <=> ADP + Orthophosphate + L-Glutamine (R00253, EC 6.3.1.2). Catalysed by glutamine synthetase: glnA (ABIS04_01455), ABIS04_04460.
2) L-Glutamine <=> Carbamoyl phosphate. 2 ATP + L-Glutamine + HCO3- + H2O <=> 2 ADP + Orthophosphate + L-Glutamate + Carbamoyl phosphate (R00575, EC 6.3.5.5). Catalysed by carbamoyl-phosphate synthase large subunit: carB (ABIS04_14310); carbamoyl-phosphate synthase small subunit: carA (ABIS04_14315).
3) Carbamoyl phosphate <=> L-Citrulline. Carbamoyl phosphate + L-Ornithine <=> Orthophosphate + L-Citrulline (R01398, EC 2.1.3.3). Catalysed by ornithine carbamoyltransferase: ABIS04_00820.
4) L-Citrulline <=> N-(L-Arginino)succinate. ATP + L-Citrulline + L-Aspartate <=> AMP + Diphosphate + N-(L-Arginino)succinate (R01954, EC 6.3.4.5). Catalysed by argininosuccinate synthase: ABIS04_00825.
5) N-(L-Arginino)succinate <=> L-Arginine. N-(L-Arginino)succinate <=> Fumarate + L-Arginine (R01086, EC 4.3.2.1). Catalysed by argininosuccinate lyase: argH (ABIS04_00830).
6) L-Arginine <=> CO2 + Ammonia. Reaction R13308. No gene is listed for this step.

[Reaction sequence 22 (genes listed for only part of it)]
1) D-Glucose 1-phosphate <=> ADP-glucose. ATP + D-Glucose 1-phosphate <=> Diphosphate + ADP-glucose (R00948, EC 2.7.7.27). Catalysed by glucose-1-phosphate adenylyltransferase: glgC (ABIS04_08745).
2) ADP-glucose <=> Amylose. ADP-glucose + Amylose <=> ADP + Amylose (R02421, EC 2.4.1.21). Catalysed by starch synthase: ABIS04_08750.
3) Amylose <=> Starch (R02110, EC 2.4.1.18). Catalysed by 1,4-alpha-glucan branching enzyme: glgB (ABIS04_08730).
4) Starch <=> Maltodextrin. Starch + n H2O <=> (n+1) Maltodextrin (R11261, EC 3.2.1.68). Catalysed by isoamylase: glgX (ABIS04_08735).
5) Maltodextrin <=> 1-alpha-D-[(1->4)-alpha-D-Glucosyl](n-1)-alpha-D-glucopyranoside. Reaction R01824. No gene is listed for this step.
6) 1-alpha-D-[(1->4)-alpha-D-Glucosyl](n-1)-alpha-D-glucopyranoside <=> alpha,alpha-Trehalose. Reaction R11256. No gene is listed for this step.

[Reaction sequence 23 (genes listed for only part of it)]
1) Dimethylallyl diphosphate + Isopentenyl diphosphate <=> Geranyl diphosphate. Dimethylallyl diphosphate + Isopentenyl diphosphate <=> Diphosphate + Geranyl diphosphate (R01658, EC 2.5.1.1). Catalysed by farnesyl diphosphate synthase: ispA (ABIS04_05550).
2) Geranyl diphosphate + Isopentenyl diphosphate <=> trans,trans-Farnesyl diphosphate. Geranyl diphosphate + Isopentenyl diphosphate <=> Diphosphate + trans,trans-Farnesyl diphosphate (R02003, EC 2.5.1.10). Catalysed by farnesyl diphosphate synthase: ispA.
3) trans,trans-Farnesyl diphosphate + Isopentenyl diphosphate <=> Geranylgeranyl diphosphate. Reaction R02061. No gene is listed for this step.

[Further reactions]
* 3-Oxo-OPC8-CoA <=> OPC6-CoA. OPC6-CoA + Acetyl-CoA <=> CoA + 3-Oxo-OPC8-CoA (R07891, EC 2.3.1.16). Catalysed by acetyl-CoA acyltransferase: fadA (ABIS04_00060), fadI (ABIS04_06140), ABIS04_09275.
* 3-Oxo-OPC6-CoA <=> OPC4-CoA. OPC4-CoA + Acetyl-CoA <=> CoA + 3-Oxo-OPC6-CoA (R07895, EC 2.3.1.16). Catalysed by acetyl-CoA acyltransferase: fadA, fadI, ABIS04_09275.
* 3-Oxo-OPC4-CoA <=> (+)-7-Isojasmonic acid CoA. (+)-7-Isojasmonic acid CoA + Acetyl-CoA <=> CoA + 3-Oxo-OPC4-CoA (R07899, EC 2.3.1.16). Catalysed by acetyl-CoA acyltransferase: fadA, fadI, ABIS04_09275.
* Acetyl-CoA <=> Acetoacetyl-CoA. 2 Acetyl-CoA <=> CoA + Acetoacetyl-CoA (R00238, EC 2.3.1.16, 2.3.1.9). Catalysed by acetyl-CoA C-acetyltransferase: ABIS04_12400; acetyl-CoA acyltransferase: fadA, fadI, ABIS04_09275.
* trans-Anhydromevalonate 5-phosphate <=> Isopentenyl phosphate. trans-Anhydromevalonate 5-phosphate <=> Isopentenyl phosphate + CO2 (R12895, EC 4.1.1.126). Catalysed by flavin prenyltransferase: ABIS04_02975.
* D-Mannose 6-phosphate <=> D-Mannose 1-phosphate (R01818, EC 5.4.2.8). Catalysed by phosphomannomutase: ABIS04_08765.
* Anthraniloyl-CoA <=> 2-Methylquinolin-4-ol. Anthraniloyl-CoA + 2 Malonyl-CoA <=> 2-Methylquinolin-4-ol + 3 CO2 + 3 CoA (R12049, EC 2.3.1.-). Catalysed by acyl carrier protein: ABIS04_01575, ABIS04_01580, acpP (ABIS04_11500).
* Indoleglycerol phosphate <=> Indole. Indoleglycerol phosphate <=> Indole + D-Glyceraldehyde 3-phosphate (R02340, EC 4.2.1.20). Catalysed by tryptophan synthase alpha chain: trpA; tryptophan synthase beta chain: trpB.
* L-Methionine <=> S-Adenosyl-L-methionine. Orthophosphate + Diphosphate + S-Adenosyl-L-methionine <=> ATP + L-Methionine + H2O (R00177, EC 2.5.1.6). Catalysed by S-adenosylmethionine synthetase: metK (ABIS04_15500).
* L-Tryptophan <=> 7-Chloro-L-tryptophan. L-Tryptophan + FADH2 + Cl- + Oxygen + H+ <=> 7-Chloro-L-tryptophan + FAD + 2 H2O (R09570, EC 1.14.19.9). Catalysed by tryptophan 7-halogenase: ABIS04_08420, ABIS04_12525, ABIS04_12540.
* Prephenate <=> L-Arogenate. Oxaloacetate + L-Arogenate <=> L-Aspartate + Prephenate (R01731, EC 2.6.1.57). Catalysed by aromatic-amino-acid transaminase: ABIS04_09450.
* L-Arogenate <=> L-Phenylalanine. L-Arogenate <=> L-Phenylalanine + H2O + CO2 (R00691, EC 4.2.1.51). Catalysed by chorismate mutase / prephenate dehydratase: ABIS04_04930.
* L-Glutamate + L-Cysteine => gamma-L-Glutamyl-L-cysteine. ATP + L-Glutamate + L-Cysteine <=> ADP + Orthophosphate + gamma-L-Glutamyl-L-cysteine (R00894, EC 6.3.2.2). Catalysed by glutamate---cysteine ligase: gshA (ABIS04_13825).
* trans,trans-Farnesyl diphosphate <=> di-trans,poly-cis-Undecaprenyl diphosphate. trans,trans-Farnesyl diphosphate + 8 Isopentenyl diphosphate <=> di-trans,poly-cis-Undecaprenyl diphosphate + 8 Diphosphate (R06447, EC 2.5.1.31). Catalysed by undecaprenyl diphosphate synthase: uppS (ABIS04_12705).
* trans,trans-Farnesyl diphosphate <=> all-trans-Octaprenyl diphosphate. trans,trans-Farnesyl diphosphate + 5 Isopentenyl diphosphate <=> all-trans-Octaprenyl diphosphate + 5 Diphosphate (R09248, EC 2.5.1.90). Catalysed by octaprenyl-diphosphate synthase: ispB (ABIS04_04090).
* Acyl-carrier protein + Malonyl-CoA <=> Malonyl-[acyl-carrier protein]. Malonyl-CoA + Acyl-carrier protein <=> CoA + Malonyl-[acyl-carrier protein] (R01626, EC 2.3.1.39). Catalysed by [acyl-carrier-protein] S-malonyltransferase: fabD (ABIS04_11510).
* Acetate <=> Acetyl-CoA. ATP + Acetate + CoA <=> AMP + Diphosphate + Acetyl-CoA (R00235, EC 6.2.1.1). Catalysed by acetyl-CoA synthetase: acs (ABIS04_11640).
* Propanoyl-CoA + Acetyl-CoA <=> 2-Methylacetoacetyl-CoA. Propanoyl-CoA + Acetyl-CoA <=> CoA + 2-Methylacetoacetyl-CoA (R00927, EC 2.3.1.16). Catalysed by acetyl-CoA acyltransferase: fadA, fadI, ABIS04_09275.
* cis-beta-D-Glucosyl-2-hydroxycinnamate <=> cis-2-Hydroxycinnamate. cis-beta-D-Glucosyl-2-hydroxycinnamate + H2O <=> cis-2-Hydroxycinnamate + D-Glucose (R04998, EC 3.2.1.21). Catalysed by beta-glucosidase: ABIS04_12495, ABIS04_12550; beta-glucosidase: ABIS04_12505.
* Malonyl-CoA <=> Dodecanoyl-[acyl-carrier protein]. Malonyl-CoA + Acetyl-CoA <=> Dodecanoyl-[acyl-carrier protein] (R11671). Catalysed by 3-oxoacyl-[acyl-carrier protein] reductase: ABIS04_01510, fabG (ABIS04_11505), ABIS04_12370; [acyl-carrier-protein] S-malonyltransferase: fabD.
* L-Aspartate <=> Oxaloacetate. L-Aspartate + 2-Oxoglutarate <=> Oxaloacetate + L-Glutamate (R00355, EC 2.6.1.1). Catalysed by aspartate aminotransferase: ABIS04_08940.
* Oxaloacetate <=> Phosphoenolpyruvate. ATP + Oxaloacetate <=> ADP + Phosphoenolpyruvate + CO2 (R00341, EC 4.1.1.49). Catalysed by phosphoenolpyruvate carboxykinase (ATP): ABIS04_18365.
* Pyruvate <=> Phosphoenolpyruvate. ATP + Pyruvate + H2O <=> AMP + Phosphoenolpyruvate + Orthophosphate (R00199, EC 2.7.9.2). Catalysed by pyruvate, water dikinase: ppsA (ABIS04_10920).
* Pyruvate <=> Phosphoenolpyruvate. ATP + Pyruvate <=> ADP + Phosphoenolpyruvate (R00200, EC 2.7.1.40). Catalysed by pyruvate kinase: pyk (ABIS04_10035).
* Pyruvate <=> Acetyl-CoA. Pyruvate + CoA + NAD+ <=> Acetyl-CoA + CO2 + NADH + H+ (R00209, EC 1.2.1.104). Catalysed by pyruvate dehydrogenase E1 component: aceE (ABIS04_18135); dihydrolipoyl dehydrogenase: lpdA; pyruvate dehydrogenase E2 component (dihydrolipoyllysine-residue acetyltransferase): aceF (ABIS04_18130).
* 4-Coumarate <=> 4-Hydroxystyrene. 4-Coumarate <=> 4-Hydroxystyrene + CO2 (R02952, EC 4.1.1.102). Catalysed by flavin prenyltransferase: ABIS04_02975.
* Sinapyl alcohol <=> Syringyl lignin (R03919, EC 1.11.1.21). Catalysed by catalase-peroxidase: katG (ABIS04_09910).
* L-Tyrosine <=> 3-(4-Hydroxyphenyl)pyruvate. L-Tyrosine + 2-Oxoglutarate <=> 3-(4-Hydroxyphenyl)pyruvate + L-Glutamate (R00734, EC 2.6.1.1, 2.6.1.57, 2.6.1.9). Catalysed by aspartate aminotransferase: ABIS04_08940; histidinol-phosphate aminotransferase: hisC; aromatic-amino-acid transaminase: ABIS04_09450.
* Coniferyl alcohol <=> Guaiacyl lignin (R02596, EC 1.11.1.21). Catalysed by catalase-peroxidase: katG.
* 4-Coumaryl alcohol <=> p-Hydroxyphenyl lignin (R04007, EC 1.11.1.21). Catalysed by catalase-peroxidase: katG.
* Dimethylallyl diphosphate <=> tRNA containing 6-isopentenyladenosine. Dimethylallyl diphosphate + tRNA adenine <=> Diphosphate + tRNA containing 6-isopentenyladenosine (R01122, EC 2.5.1.75). Catalysed by tRNA dimethylallyltransferase: miaA (ABIS04_16020).
* Dimethylallyl diphosphate <=> 1-Hydroxy-2-methyl-2-butenyl 4-diphosphate. Dimethylallyl diphosphate + 2 Oxidized ferredoxin + H2O <=> 1-Hydroxy-2-methyl-2-butenyl 4-diphosphate + 2 Reduced ferredoxin + 2 H+ (R08210, EC 1.17.7.4). Catalysed by 4-hydroxy-3-methylbut-2-en-1-yl diphosphate reductase: ispH.
* Diacetyl <=> (S)-Acetoin. Diacetyl + NADH + H+ <=> (S)-Acetoin + NAD+ (R09078, EC 1.1.1.304). Catalysed by meso-butanediol dehydrogenase / (S,S)-butanediol dehydrogenase / diacetyl reductase: ABIS04_01045.
* L-Valine <=> 3-Methyl-2-oxobutanoic acid. L-Valine + Pyruvate <=> 3-Methyl-2-oxobutanoic acid + L-Alanine (R01215, EC 2.6.1.66). Catalysed by alanine-synthesizing transaminase: ABIS04_09955.
* L-Valine <=> 3-Methyl-2-oxobutanoic acid. L-Valine + H2O + NAD+ <=> 3-Methyl-2-oxobutanoic acid + Ammonia + NADH + H+ (R01434, EC 1.4.1.9). Catalysed by leucine dehydrogenase: ABIS04_10805.
* L-Isoleucine <=> (S)-3-Methyl-2-oxopentanoic acid. L-Isoleucine + NAD+ + H2O <=> (S)-3-Methyl-2-oxopentanoic acid + Ammonia + NADH + H+ (R02196, EC 1.4.1.9). Catalysed by leucine dehydrogenase: ABIS04_10805.
* 2-Oxoglutarate <=> Succinyl-CoA. 2-Oxoglutarate + CoA + NAD+ <=> Succinyl-CoA + CO2 + NADH + H+ (R08549, EC 1.2.1.105). Catalysed by 2-oxoglutarate dehydrogenase E1 component: sucA (ABIS04_11155); dihydrolipoyl dehydrogenase: lpdA; 2-oxoglutarate dehydrogenase E2 component (dihydrolipoamide succinyltransferase): odhB (ABIS04_11150).
* L-Glutamate <=> 2-Oxoglutarate. 2 L-Glutamate + NADP+ <=> L-Glutamine + 2-Oxoglutarate + NADPH + H+ (R00114, EC 1.4.1.13). Catalysed by glutamate synthase (NADPH) large chain: gltB (ABIS04_04740); glutamate synthase (NADPH) small chain: ABIS04_04735.
* L-Glutamate <=> L-Glutamyl 5-phosphate. ATP + L-Glutamate <=> ADP + L-Glutamyl 5-phosphate (R00239, EC 2.7.2.11). Catalysed by glutamate 5-kinase: proB (ABIS04_14355), proB (ABIS04_15240).
* L-Glutamate <=> N-Acetyl-L-glutamate. Acetyl-CoA + L-Glutamate <=> CoA + N-Acetyl-L-glutamate (R00259, EC 2.3.1.1). Catalysed by amino-acid N-acetyltransferase: argA (ABIS04_00500).
* N-Acetyl-L-glutamate <=> N-Acetyl-L-glutamate 5-phosphate. ATP + N-Acetyl-L-glutamate <=> ADP + N-Acetyl-L-glutamate 5-phosphate (R02649, EC 2.7.2.8). Catalysed by acetylglutamate kinase: argB (ABIS04_00815).
* Uroporphyrinogen I <=> Coproporphyrinogen I. Uroporphyrinogen I <=> Coproporphyrinogen I + 4 CO2 (R04972, EC 4.1.1.37). Catalysed by uroporphyrinogen decarboxylase: hemE.
* Heme <=> Heme O. Heme + H2O + trans,trans-Farnesyl diphosphate <=> Heme O + Diphosphate (R07411, EC 2.5.1.141). Catalysed by heme o synthase: cyoE (ABIS04_00960), cyoE (ABIS04_01140).
* Heme O <=> Heme A. Heme O + H2O + 2 Acceptor <=> Heme A + 2 Reduced acceptor (R07412, EC 1.17.99.9). Catalysed by heme a synthase: ABIS04_01145.
* 3-Phospho-D-glycerate <=> 3-Phospho-D-glyceroyl phosphate. ATP + 3-Phospho-D-glycerate <=> ADP + 3-Phospho-D-glyceroyl phosphate (R01512, EC 2.7.2.3). Catalysed by phosphoglycerate kinase: ABIS04_15485.
* 3-Phospho-D-glycerate <=> 3-Phosphonooxypyruvate. 3-Phospho-D-glycerate + NAD+ <=> 3-Phosphonooxypyruvate + NADH + H+ (R01513, EC 1.1.1.95). Catalysed by D-3-phosphoglycerate dehydrogenase / 2-oxoglutarate reductase: serA (ABIS04_02720).
* L-Serine <=> Pyruvate. L-Serine <=> Pyruvate + Ammonia (R00220, EC 4.3.1.17, 4.3.1.19). Catalysed by L-serine dehydratase: ABIS04_11290; threonine dehydratase: ilvA (ABIS04_01945).
* L-Serine <=> O-Phospho-L-serine. O-Phospho-L-serine + H2O <=> L-Serine + Orthophosphate (R00582, EC 3.1.3.3). Catalysed by phosphoserine phosphatase: serB (ABIS04_14150).
* O-Phospho-L-serine <=> 3-Phosphonooxypyruvate. O-Phospho-L-serine + 2-Oxoglutarate <=> 3-Phosphonooxypyruvate + L-Glutamate (R04173, EC 2.6.1.52). Catalysed by phosphoserine aminotransferase: serC (ABIS04_08915).
* L-Cystathionine <=> L-Homocysteine. L-Cystathionine + H2O <=> L-Homocysteine + Ammonia + Pyruvate (R01286, EC 4.4.1.13). Catalysed by cysteine-S-conjugate beta-lyase: ABIS04_07855.
* L-Homocysteine <=> L-Methionine. 5-Methyltetrahydrofolate + L-Homocysteine <=> Tetrahydrofolate + L-Methionine (R00946, EC 2.1.1.13). Catalysed by 5-methyltetrahydrofolate--homocysteine methyltransferase: metH (ABIS04_14810).
* 2-(2'-Methylthio)ethylmalic acid <=> 3-(2'-Methylthio)ethylmalic acid (R08620, EC 4.2.1.170). Catalysed by 3-isopropylmalate/(R)-2-methylmalate dehydratase large subunit: leuC.
* 2-Oxo-5-methylthiopentanoic acid <=> Homomethionine. 2-Oxo-5-methylthiopentanoic acid + L-Amino acid <=> Homomethionine + 2-Oxo acid (R08622, EC 2.6.1.-). Catalysed by branched-chain amino acid aminotransferase: ABIS04_01890.
* L-Homocysteine <=> L-Methionine. 5-Methyltetrahydropteroyltri-L-glutamate + L-Homocysteine <=> Tetrahydropteroyltri-L-glutamate + L-Methionine (R04405, EC 2.1.1.14). Catalysed by 5-methyltetrahydropteroyltriglutamate--homocysteine methyltransferase: metE (ABIS04_14970).
* D-Glycerate <=> 2-Phospho-D-glycerate. D-Glycerate + ATP <=> 2-Phospho-D-glycerate + ADP (R08572, EC 2.7.1.165). Catalysed by glycerate 2-kinase: ABIS04_06360.
* 2-Phospho-D-glycerate <=> Phosphoenolpyruvate. 2-Phospho-D-glycerate <=> Phosphoenolpyruvate + H2O (R00658, EC 4.2.1.11). Catalysed by enolase 1/2/3: eno (ABIS04_07690), eno (ABIS04_13955).
* 2-Phospho-D-glycerate <=> 3-Phospho-D-glycerate (R01518, EC 5.4.2.12). Catalysed by 2,3-bisphosphoglycerate-independent phosphoglycerate mutase: gpmM (ABIS04_18850).
* Ammonia <=> L-Glutamine. L-Glutamine + H2O <=> L-Glutamate + Ammonia (R00256, EC 3.5.1.2, 6.3.5.5). Catalysed by glutaminase: glsB (ABIS04_05150); carbamoyl-phosphate synthase large subunit: carB; carbamoyl-phosphate synthase small subunit: carA.
* L-Proline <=> (S)-1-Pyrroline-5-carboxylate. L-Proline + NAD+ <=> (S)-1-Pyrroline-5-carboxylate + NADH + H+ (R01248, EC 1.5.1.2). Catalysed by pyrroline-5-carboxylate reductase: proC (ABIS04_05195).
* L-Proline <=> (S)-1-Pyrroline-5-carboxylate. L-Proline + NADP+ <=> (S)-1-Pyrroline-5-carboxylate + NADPH + H+ (R01251, EC 1.5.1.2). Catalysed by pyrroline-5-carboxylate reductase: proC.
* L-Proline <=> (S)-1-Pyrroline-5-carboxylate. L-Proline + Quinone <=> (S)-1-Pyrroline-5-carboxylate + Hydroquinone (R01253, EC 1.5.5.2). Catalysed by RHH-type transcriptional regulator, proline utilization regulon repressor / proline dehydrogenase / delta 1-pyrroline-5-carboxylate dehydrogenase: putA (ABIS04_02770).
* ATP + Glycerol <=> ADP + sn-Glycerol 3-phosphate (R00847, EC 2.7.1.30). Catalysed by glycerol kinase: glpK (ABIS04_00550).
* CDP-diacylglycerol <=> Phosphatidylserine. CDP-diacylglycerol + L-Serine <=> CMP + Phosphatidylserine (R01800, EC 2.7.8.8). Catalysed by CDP-diacylglycerol---serine O-phosphatidyltransferase: pssA (ABIS04_09890); CDP-diacylglycerol---serine O-phosphatidyltransferase: pssA (ABIS04_15370).
* Phosphatidylserine <=> Phosphatidylethanolamine. Phosphatidylserine <=> Phosphatidylethanolamine + CO2 (R02055, EC 4.1.1.65). Catalysed by phosphatidylserine decarboxylase: asd (ABIS04_16070).
* Phosphatidate <=> CDP-diacylglycerol. CTP + Phosphatidate <=> Diphosphate + CDP-diacylglycerol (R01799, EC 2.7.7.41). Catalysed by phosphatidate cytidylyltransferase: ABIS04_12700.
* Phosphatidate <=> 1-Acyl-sn-glycerol 3-phosphate. Phosphatidate + CoA <=> 1-Acyl-sn-glycerol 3-phosphate + Acyl-CoA (R02241, EC 2.3.1.51). Catalysed by 1-acyl-sn-glycerol-3-phosphate acyltransferase: ABIS04_16815.
* 1,2-Diacyl-sn-glycerol <=> Phosphatidate. ATP + 1,2-Diacyl-sn-glycerol <=> ADP + Phosphatidate (R02240, EC 2.7.1.107). Catalysed by diacylglycerol kinase (ATP): ABIS04_01080, ABIS04_11585.

Name of this pathway: Biosynthesis of secondary metabolites - Shewanella sp. H8
KEGG pathway sheh01110
